ecModel_batch (SysBioChalmers/EnzymeConstrained_humanModels): Fatty acid oxidation (part 3 of 7)
Organism: Homo sapiens
926 reactions and 57 genes.

314. Fatty Acid Beta Oxidation (C16->C14), Mitochondrial (No1) (FAOXC16C14mNo1)
   CoA [mitochondria] + FAD [mitochondria] + H2O [mitochondria] + NAD+ [mitochondria] + palmitoyl-CoA [mitochondria] + 1.8769e-05 prot_P49748 [extracellular] + 1.8769e-05 prot_P40939 [extracellular] + 1.8769e-05 prot_P55084 [extracellular] => acetyl-CoA [mitochondria] + FADH2 [mitochondria] + H+ [mitochondria] + myristoyl-CoA [mitochondria] + NADH [mitochondria]
   Genes: ACADVL and HADHA and HADHB

315. Beta Oxidation of Long Chain Fatty Acid (arm) (arm_FAOXC140)
   6 CoA + 6 FAD + 6 H2O + myristoyl-CoA + 6 NAD+ => pmet_FAOXC140  (mitochondria)
   Genes: ACADM or ACADS

316. Beta Oxidation of Long Chain Fatty Acid (No1) (FAOXC140No1)
   1.4468e-05 prot_P11310 [extracellular] + pmet_FAOXC140 [mitochondria] => 7 acetyl-CoA [mitochondria] + 6 FADH2 [mitochondria] + 6 H+ [mitochondria] + 6 NADH [mitochondria]
   Genes: ACADM

317. Beta Oxidation of Long Chain Fatty Acid (No2) (FAOXC140No2)
   6.825e-06 prot_P16219 [extracellular] + pmet_FAOXC140 [mitochondria] => 7 acetyl-CoA [mitochondria] + 6 FADH2 [mitochondria] + 6 H+ [mitochondria] + 6 NADH [mitochondria]
   Genes: ACADS

318. Trans-Tetradec-2-Enoyl Coenzyme A Reductase (arm) (arm_r0652)
   myristoyl-CoA + NADP+ => pmet_r0652  (mitochondria)
   Genes: PECR or MECR

319. Trans-Tetradec-2-Enoyl Coenzyme A Reductase (No1) (r0652No1)
   8.7627e-05 prot_Q9BY49 [extracellular] + pmet_r0652 [mitochondria] => (2E)-tetradecenoyl-CoA [mitochondria] + H+ [mitochondria] + NADPH [mitochondria]
   Genes: PECR

320. Trans-Tetradec-2-Enoyl Coenzyme A Reductase (reversible) (arm) (arm_r0652_REV)
   (2E)-tetradecenoyl-CoA + H+ + NADPH => pmet_r0652_REV  (mitochondria)
   Genes: PECR or MECR

321. Trans-Tetradec-2-Enoyl Coenzyme A Reductase (reversible) (No1) (r0652_REVNo1)
   8.7627e-05 prot_Q9BY49 [extracellular] + pmet_r0652_REV [mitochondria] => myristoyl-CoA [mitochondria] + NADP+ [mitochondria]
   Genes: PECR

322. Acyl-CoA Oxidase (arm) (arm_r1449)
   myristoyl-CoA + ubiquinone => pmet_r1449  (mitochondria)
   Genes: ACOX3 or ACOX1

323. Acyl-CoA Oxidase (No1) (r1449No1)
   12.8601 prot_O15254 [extracellular] + pmet_r1449 [mitochondria] => (2E)-tetradecenoyl-CoA [mitochondria] + ubiquinol [mitochondria]
   Genes: ACOX3

324. Acyl-CoA Oxidase (No2) (r1449No2)
   12.8601 prot_Q15067 [extracellular] + pmet_r1449 [mitochondria] => (2E)-tetradecenoyl-CoA [mitochondria] + ubiquinol [mitochondria]
   Genes: ACOX1

325. Fatty Acid Beta Oxidation (C14->C12), Mitochondrial (No1) (FAOXC14C12mNo1)
   CoA [mitochondria] + FAD [mitochondria] + H2O [mitochondria] + myristoyl-CoA [mitochondria] + NAD+ [mitochondria] + 6.825e-06 prot_P49748 [extracellular] + 6.825e-06 prot_P40939 [extracellular] + 6.825e-06 prot_P55084 [extracellular] => acetyl-CoA [mitochondria] + FADH2 [mitochondria] + H+ [mitochondria] + lauroyl-CoA [mitochondria] + NADH [mitochondria]
   Genes: ACADVL and HADHA and HADHB

326. Trans-Dodec-2-Enoyl Coenzyme A Reductase (arm) (arm_r0638)
   lauroyl-CoA + NADP+ => pmet_r0638  (mitochondria)
   Genes: PECR or MECR

327. Trans-Dodec-2-Enoyl Coenzyme A Reductase (No1) (r0638No1)
   8.7627e-05 prot_Q9BY49 [extracellular] + pmet_r0638 [mitochondria] => (2E)-dodecenoyl-CoA [mitochondria] + H+ [mitochondria] + NADPH [mitochondria]
   Genes: PECR

328. Trans-Dodec-2-Enoyl Coenzyme A Reductase (reversible) (arm) (arm_r0638_REV)
   (2E)-dodecenoyl-CoA + H+ + NADPH => pmet_r0638_REV  (mitochondria)
   Genes: PECR or MECR

329. Trans-Dodec-2-Enoyl Coenzyme A Reductase (reversible) (No1) (r0638_REVNo1)
   8.7627e-05 prot_Q9BY49 [extracellular] + pmet_r0638_REV [mitochondria] => lauroyl-CoA [mitochondria] + NADP+ [mitochondria]
   Genes: PECR

330. Acyl-CoA Oxidase (arm) (arm_r1447)
   lauroyl-CoA + ubiquinone => pmet_r1447  (mitochondria)
   Genes: ACOX3 or ACOX1

331. Acyl-CoA Oxidase (No1) (r1447No1)
   12.8601 prot_O15254 [extracellular] + pmet_r1447 [mitochondria] => (2E)-dodecenoyl-CoA [mitochondria] + ubiquinol [mitochondria]
   Genes: ACOX3

332. Acyl-CoA Oxidase (No2) (r1447No2)
   12.8601 prot_Q15067 [extracellular] + pmet_r1447 [mitochondria] => (2E)-dodecenoyl-CoA [mitochondria] + ubiquinol [mitochondria]
   Genes: ACOX1

333. Fatty Acid Beta Oxidation (C12->C10), Mitochondrial (No1) (FAOXC12C10mNo1)
   CoA [mitochondria] + FAD [mitochondria] + H2O [mitochondria] + lauroyl-CoA [mitochondria] + NAD+ [mitochondria] + 1.5288e-07 prot_P11310 [extracellular] + 1.5288e-07 prot_P30084 [extracellular] + 1.5288e-07 prot_Q16836 [extracellular] + 1.5288e-07 prot_P42765 [extracellular] => acetyl-CoA [mitochondria] + decanoyl-CoA [mitochondria] + FADH2 [mitochondria] + H+ [mitochondria] + NADH [mitochondria]
   Genes: ACADM and ECHS1 and HADH and ACAA2

334. Trans-Dec-2-Enoyl Coenzyme A Reductase (arm) (arm_r0735)
   decanoyl-CoA + NADP+ => pmet_r0735  (mitochondria)
   Genes: PECR or MECR

335. Trans-Dec-2-Enoyl Coenzyme A Reductase (No1) (r0735No1)
   8.7627e-05 prot_Q9BY49 [extracellular] + pmet_r0735 [mitochondria] => (2E)-decenoyl-CoA [mitochondria] + H+ [mitochondria] + NADPH [mitochondria]
   Genes: PECR

336. Fatty Acid Beta Oxidation (C10:1->C8), Mitochondrial (No1) (FAOXC101C8mNo1)
   (2E)-decenoyl-CoA [mitochondria] + CoA [mitochondria] + H2O [mitochondria] + NAD+ [mitochondria] + 1.5288e-07 prot_P30084 [extracellular] + 1.5288e-07 prot_Q16836 [extracellular] + 1.5288e-07 prot_P42765 [extracellular] => acetyl-CoA [mitochondria] + H+ [mitochondria] + NADH [mitochondria] + octanoyl-CoA [mitochondria]
   Genes: ECHS1 and HADH and ACAA2

337. Trans-Dec-2-Enoyl Coenzyme A Reductase (reversible) (arm) (arm_r0735_REV)
   (2E)-decenoyl-CoA + H+ + NADPH => pmet_r0735_REV  (mitochondria)
   Genes: PECR or MECR

338. Trans-Dec-2-Enoyl Coenzyme A Reductase (reversible) (No1) (r0735_REVNo1)
   8.7627e-05 prot_Q9BY49 [extracellular] + pmet_r0735_REV [mitochondria] => decanoyl-CoA [mitochondria] + NADP+ [mitochondria]
   Genes: PECR

339. Acyl-CoA Oxidase (arm) (arm_r1451)
   decanoyl-CoA + ubiquinone => pmet_r1451  (mitochondria)
   Genes: ACOX3 or ACOX1

340. Acyl-CoA Oxidase (No1) (r1451No1)
   0.00018155 prot_O15254 [extracellular] + pmet_r1451 [mitochondria] => (2E)-decenoyl-CoA [mitochondria] + ubiquinol [mitochondria]
   Genes: ACOX3

341. Acyl-CoA Oxidase (No2) (r1451No2)
   0.00018155 prot_Q15067 [extracellular] + pmet_r1451 [mitochondria] => (2E)-decenoyl-CoA [mitochondria] + ubiquinol [mitochondria]
   Genes: ACOX1

342. Fatty Acid Beta Oxidation (C10->Ohc10), Mitochondrial (No1) (FAOXC10C10OHmNo1)
   decanoyl-CoA [mitochondria] + FAD [mitochondria] + H2O [mitochondria] + 2.3742e-05 prot_P11310 [extracellular] + 2.3742e-05 prot_P30084 [extracellular] => (S)-hydroxydecanoyl-CoA [mitochondria] + FADH2 [mitochondria]
   Genes: ACADM and ECHS1

343. Fatty Acid Beta Oxidation (C10->C8), Mitochondrial (No1) (FAOXC10C8mNo1)
   CoA [mitochondria] + decanoyl-CoA [mitochondria] + FAD [mitochondria] + H2O [mitochondria] + NAD+ [mitochondria] + 1.5288e-07 prot_P11310 [extracellular] + 1.5288e-07 prot_P30084 [extracellular] + 1.5288e-07 prot_Q16836 [extracellular] + 1.5288e-07 prot_P42765 [extracellular] => acetyl-CoA [mitochondria] + FADH2 [mitochondria] + H+ [mitochondria] + NADH [mitochondria] + octanoyl-CoA [mitochondria]
   Genes: ACADM and ECHS1 and HADH and ACAA2

344. Trans-Dec-2-Enoyl Coenzyme A Reductase (reversible) (No2) (r0735_REVNo2)
   0.0016244 prot_Q9BV79 [extracellular] + pmet_r0735_REV [mitochondria] => decanoyl-CoA [mitochondria] + NADP+ [mitochondria]
   Genes: MECR

345. Trans-Dec-2-Enoyl Coenzyme A Reductase (No2) (r0735No2)
   2.9301e-06 prot_Q9BV79 [extracellular] + pmet_r0735 [mitochondria] => (2E)-decenoyl-CoA [mitochondria] + H+ [mitochondria] + NADPH [mitochondria]
   Genes: MECR

346. Fatty Acid Beta Oxidation (C12->Ohc12), Mitochondrial (No1) (FAOXC12C12OHmNo1)
   FAD [mitochondria] + H2O [mitochondria] + lauroyl-CoA [mitochondria] + 1.4468e-05 prot_P11310 [extracellular] + 1.4468e-05 prot_P30084 [extracellular] => (S)-3-hydroxydodecanoyl-CoA [mitochondria] + FADH2 [mitochondria]
   Genes: ACADM and ECHS1

347. Trans-Dodec-2-Enoyl Coenzyme A Reductase (reversible) (No2) (r0638_REVNo2)
   0.0016244 prot_Q9BV79 [extracellular] + pmet_r0638_REV [mitochondria] => lauroyl-CoA [mitochondria] + NADP+ [mitochondria]
   Genes: MECR

348. Trans-Dodec-2-Enoyl Coenzyme A Reductase (No2) (r0638No2)
   2.9301e-06 prot_Q9BV79 [extracellular] + pmet_r0638 [mitochondria] => (2E)-dodecenoyl-CoA [mitochondria] + H+ [mitochondria] + NADPH [mitochondria]
   Genes: MECR

349. Fatty Acid Beta Oxidation (C14->C14Oh), Mitochondrial (No1) (FAOXC14C14OHmNo1)
   FAD [mitochondria] + H2O [mitochondria] + myristoyl-CoA [mitochondria] + 2.3837e-06 prot_P49748 [extracellular] + 2.3837e-06 prot_P40939 [extracellular] => (S)-3-hydroxytetradecanoyl-CoA [mitochondria] + FADH2 [mitochondria]
   Genes: ACADVL and HADHA

350. Trans-Tetradec-2-Enoyl Coenzyme A Reductase (reversible) (No2) (r0652_REVNo2)
   0.0016244 prot_Q9BV79 [extracellular] + pmet_r0652_REV [mitochondria] => myristoyl-CoA [mitochondria] + NADP+ [mitochondria]
   Genes: MECR

351. Trans-Tetradec-2-Enoyl Coenzyme A Reductase (No2) (r0652No2)
   2.9301e-06 prot_Q9BV79 [extracellular] + pmet_r0652 [mitochondria] => (2E)-tetradecenoyl-CoA [mitochondria] + H+ [mitochondria] + NADPH [mitochondria]
   Genes: MECR

352. Fatty Acid Beta Oxidation (C16->C16Oh), Mitochondrial (No1) (FAOXC16C16OHmNo1)
   FAD [mitochondria] + H2O [mitochondria] + palmitoyl-CoA [mitochondria] + 2.3837e-06 prot_P49748 [extracellular] + 2.3837e-06 prot_P40939 [extracellular] => FADH2 [mitochondria] + 3-Hydroxyhexadecanoyl Coenzyme A [mitochondria]
   Genes: ACADVL and HADHA

353. Trans-Hexadec-2-Enoyl Coenzyme A Reductase (reversible) (No2) (r0309_REVNo2)
   0.0016244 prot_Q9BV79 [extracellular] + pmet_r0309_REV [mitochondria] => NADP+ [mitochondria] + palmitoyl-CoA [mitochondria]
   Genes: MECR

354. Transport of Octadecenoyl Coenzyme A into Mitochondrial Matrix (reversible) (No1) (C181CPT2_REVNo1)
   L-carnitine [mitochondria] + oleoyl-CoA [mitochondria] + 0.0057438 prot_P23786 [extracellular] => CoA [mitochondria] + octadecenoylcarnitine(5) [mitochondria]
   Genes: CPT2

355. Transport of Octadecenoyl Coenzyme A into Mitochondrial Matrix (No1) (C181CPT2No1)
   CoA [mitochondria] + octadecenoylcarnitine(5) [mitochondria] + 0.0057438 prot_P23786 [extracellular] => L-carnitine [mitochondria] + oleoyl-CoA [mitochondria]
   Genes: CPT2

356. Carnitine Transferase (reversible) (No1) (ELAIDCPT2_REVNo1)
   (2E)-octadecenoyl-CoA [mitochondria] + L-carnitine [mitochondria] + 0.0057438 prot_P23786 [extracellular] => (9E)-octadecenoylcarnitine [mitochondria] + CoA [mitochondria]
   Genes: CPT2

357. Carnitine Transferase (No1) (ELAIDCPT2No1)
   (9E)-octadecenoylcarnitine [mitochondria] + CoA [mitochondria] + 0.0057438 prot_P23786 [extracellular] => (2E)-octadecenoyl-CoA [mitochondria] + L-carnitine [mitochondria]
   Genes: CPT2

358. Beta Oxidation Fatty Acid (arm) (arm_FAOXC1811601m)
   (2E)-octadecenoyl-CoA + 5 CoA + 4 FAD + 5 H2O + 5 NAD+ => pmet_FAOXC1811601m  (mitochondria)
   Genes: ACADM or ACADS

359. Beta Oxidation Fatty Acid (No1) (FAOXC1811601mNo1)
   1.4468e-05 prot_P11310 [extracellular] + pmet_FAOXC1811601m [mitochondria] => 5 acetyl-CoA [mitochondria] + 4 FADH2 [mitochondria] + 5 H+ [mitochondria] + 5 NADH [mitochondria] + octanoyl-CoA [mitochondria]
   Genes: ACADM

360. Beta Oxidation Fatty Acid (No2) (FAOXC1811601mNo2)
   6.825e-06 prot_P16219 [extracellular] + pmet_FAOXC1811601m [mitochondria] => 5 acetyl-CoA [mitochondria] + 4 FADH2 [mitochondria] + 5 H+ [mitochondria] + 5 NADH [mitochondria] + octanoyl-CoA [mitochondria]
   Genes: ACADS

361. Carnitine Transferase (reversible) (No1) (LNLNCACPT2_REVNo1)
   L-carnitine [mitochondria] + linolenoyl-CoA [mitochondria] + 0.0057438 prot_P23786 [extracellular] => CoA [mitochondria] + Alpha-Linolenyl Carnitine [mitochondria]
   Genes: CPT2

362. Carnitine Transferase (No1) (LNLNCACPT2No1)
   CoA [mitochondria] + Alpha-Linolenyl Carnitine [mitochondria] + 0.0057438 prot_P23786 [extracellular] => L-carnitine [mitochondria] + linolenoyl-CoA [mitochondria]
   Genes: CPT2

363. Carnitine Transferase (reversible) (No1) (TETPENT3CPT2_REVNo1)
   L-carnitine [mitochondria] + (9Z,12Z,15Z,18Z,21Z)-tetracosapentaenoyl-CoA [mitochondria] + 0.0057438 prot_P23786 [extracellular] => CoA [mitochondria] + (9Z,12Z,15Z,18Z,21Z)-tetracosapentaenoylcarnitine [mitochondria]
   Genes: CPT2

364. Transport into the Mitochondria (Carnitine) (reversible) (TETPENT3CRNt_REV)
   (9Z,12Z,15Z,18Z,21Z)-tetracosapentaenoylcarnitine [mitochondria] => (9Z,12Z,15Z,18Z,21Z)-tetracosapentaenoylcarnitine [cytosol]
   Genes: SLC25A20

365. Transport into the Mitochondria (Carnitine) (TETPENT3CRNt)
   (9Z,12Z,15Z,18Z,21Z)-tetracosapentaenoylcarnitine [cytosol] => (9Z,12Z,15Z,18Z,21Z)-tetracosapentaenoylcarnitine [mitochondria]
   Genes: SLC25A20

366. Carnitine Transferase (No1) (TETPENT3CPT2No1)
   CoA [mitochondria] + (9Z,12Z,15Z,18Z,21Z)-tetracosapentaenoylcarnitine [mitochondria] + 0.0057438 prot_P23786 [extracellular] => L-carnitine [mitochondria] + (9Z,12Z,15Z,18Z,21Z)-tetracosapentaenoyl-CoA [mitochondria]
   Genes: CPT2

367. Carnitine Transferase (reversible) (No1) (TETPENT6CPT2_REVNo1)
   L-carnitine [mitochondria] + (6Z,9Z,12Z,15Z,18Z)-tetracosapentaenoyl-CoA [mitochondria] + 0.0057438 prot_P23786 [extracellular] => CoA [mitochondria] + (6Z,9Z,12Z,15Z,18Z)-tetracosapentaenoylcarnitine [mitochondria]
   Genes: CPT2

368. Transport into the Mitochondria (Carnitine) (reversible) (TETPENT6CRNt_REV), EC 3.6.1.15
   (6Z,9Z,12Z,15Z,18Z)-tetracosapentaenoylcarnitine [mitochondria] => (6Z,9Z,12Z,15Z,18Z)-tetracosapentaenoylcarnitine [cytosol]
   Genes: SLC25A20

369. Transport into the Mitochondria (Carnitine) (TETPENT6CRNt), EC 3.6.1.15
   (6Z,9Z,12Z,15Z,18Z)-tetracosapentaenoylcarnitine [cytosol] => (6Z,9Z,12Z,15Z,18Z)-tetracosapentaenoylcarnitine [mitochondria]
   Genes: SLC25A20

370. Carnitine Transferase (No1) (TETPENT6CPT2No1)
   CoA [mitochondria] + (6Z,9Z,12Z,15Z,18Z)-tetracosapentaenoylcarnitine [mitochondria] + 0.0057438 prot_P23786 [extracellular] => L-carnitine [mitochondria] + (6Z,9Z,12Z,15Z,18Z)-tetracosapentaenoyl-CoA [mitochondria]
   Genes: CPT2

371. Carnitine Transferase (reversible) (No1) (TETTET6CPT2_REVNo1)
   L-carnitine [mitochondria] + (9Z,12Z,15Z,18Z)-tetracosatetraenoyl-CoA [mitochondria] + 0.0057438 prot_P23786 [extracellular] => CoA [mitochondria] + (9Z,12Z,15Z,18Z)-tetracosatetraenoylcarnitine [mitochondria]
   Genes: CPT2

372. Transport into the Mitochondria (Carnitine) (reversible) (TETTET6CRNt_REV)
   (9Z,12Z,15Z,18Z)-tetracosatetraenoylcarnitine [mitochondria] => (9Z,12Z,15Z,18Z)-tetracosatetraenoylcarnitine [cytosol]
   Genes: SLC25A20

373. Transport into the Mitochondria (Carnitine) (TETTET6CRNt)
   (9Z,12Z,15Z,18Z)-tetracosatetraenoylcarnitine [cytosol] => (9Z,12Z,15Z,18Z)-tetracosatetraenoylcarnitine [mitochondria]
   Genes: SLC25A20

374. Carnitine Transferase (No1) (TETTET6CPT2No1)
   CoA [mitochondria] + (9Z,12Z,15Z,18Z)-tetracosatetraenoylcarnitine [mitochondria] + 0.0057438 prot_P23786 [extracellular] => L-carnitine [mitochondria] + (9Z,12Z,15Z,18Z)-tetracosatetraenoyl-CoA [mitochondria]
   Genes: CPT2

375. Transport of 11-Octadecenoyl Carnitine into the Mitochondrial Matrix (reversible) (No1) (OCD11CRNCPT2_REVNo1)
   L-carnitine [mitochondria] + 11-Octadecenoyl Coenzyme A [mitochondria] + 0.0057438 prot_P23786 [extracellular] => CoA [mitochondria] + 11-Octadecenoyl Carnitine [mitochondria]
   Genes: CPT2

376. Beta Oxidation of Fatty Acid (arm) (arm_FAOXC183803m)
   5 CoA + 2 FAD + 5 H2O + linolenoyl-CoA + 5 NAD+ => pmet_FAOXC183803m  (mitochondria)
   Genes: ACADM or ACADS

377. Beta Oxidation of Fatty Acid (No1) (FAOXC183803mNo1)
   1.4468e-05 prot_P11310 [extracellular] + pmet_FAOXC183803m [mitochondria] => 5 acetyl-CoA [mitochondria] + 2 FADH2 [mitochondria] + 5 H+ [mitochondria] + 5 NADH [mitochondria] + octanoyl-CoA [mitochondria]
   Genes: ACADM

378. Beta Oxidation of Fatty Acid (No2) (FAOXC183803mNo2)
   6.825e-06 prot_P16219 [extracellular] + pmet_FAOXC183803m [mitochondria] => 5 acetyl-CoA [mitochondria] + 2 FADH2 [mitochondria] + 5 H+ [mitochondria] + 5 NADH [mitochondria] + octanoyl-CoA [mitochondria]
   Genes: ACADS

379. Fatty Acid Beta Oxidation (C18:3->C16:3), Mitochondrial (No1) (FAOXC183C163mNo1)
   CoA [mitochondria] + FAD [mitochondria] + H2O [mitochondria] + linolenoyl-CoA [mitochondria] + NAD+ [mitochondria] + 6.825e-06 prot_P49748 [extracellular] + 6.825e-06 prot_P40939 [extracellular] + 6.825e-06 prot_P55084 [extracellular] => acetyl-CoA [mitochondria] + FADH2 [mitochondria] + H+ [mitochondria] + NADH [mitochondria] + 7,10,13-Hexadecatrienoyl Coenzyme A [mitochondria]
   Genes: ACADVL and HADHA and HADHB

380. Fatty Acid Beta Oxidation (C16:3->C14:3), Mitochondrial (No1) (FAOXC163C143mNo1)
   CoA [mitochondria] + FAD [mitochondria] + H2O [mitochondria] + NAD+ [mitochondria] + 7,10,13-Hexadecatrienoyl Coenzyme A [mitochondria] + 6.825e-06 prot_P49748 [extracellular] + 6.825e-06 prot_P40939 [extracellular] + 6.825e-06 prot_P55084 [extracellular] => acetyl-CoA [mitochondria] + FADH2 [mitochondria] + H+ [mitochondria] + NADH [mitochondria] + 5,8,11-Tetradecatrienoyl Coenzyme A [mitochondria]
   Genes: ACADVL and HADHA and HADHB

381. Fatty Acid Beta Oxidation (C14:3->C12:3), Mitochondrial (No1) (FAOXC143C123mNo1)
   CoA [mitochondria] + FAD [mitochondria] + H2O [mitochondria] + NAD+ [mitochondria] + 5,8,11-Tetradecatrienoyl Coenzyme A [mitochondria] + 6.825e-06 prot_P49748 [extracellular] + 6.825e-06 prot_P40939 [extracellular] + 6.825e-06 prot_P55084 [extracellular] => acetyl-CoA [mitochondria] + FADH2 [mitochondria] + H+ [mitochondria] + NADH [mitochondria] + 3,6,9-Dodecatrienoyl Coenzyme A [mitochondria]
   Genes: ACADVL and HADHA and HADHB

382. Isomerization (C12:3), Mitochondrial (No1) (FAOXC123mNo1)
   3,6,9-Dodecatrienoyl Coenzyme A [mitochondria] + 1.0175e-05 prot_P42126 [extracellular] => 2,6,9-Dodecatrienoyl Coenzyme A [mitochondria]
   Genes: ECI1

383. Fatty Acid Beta Oxidation (C12:3->C10:2), Mitochondrial (No1) (FAOXC123C102mNo1)
   CoA [mitochondria] + H2O [mitochondria] + NAD+ [mitochondria] + 2,6,9-Dodecatrienoyl Coenzyme A [mitochondria] + 1.5288e-07 prot_P30084 [extracellular] + 1.5288e-07 prot_Q16836 [extracellular] + 1.5288e-07 prot_P42765 [extracellular] => acetyl-CoA [mitochondria] + H+ [mitochondria] + NADH [mitochondria] + 4,7-Decadienoyl Coenzyme A [mitochondria]
   Genes: ECHS1 and HADH and ACAA2

384. Fatty Acid Beta Oxidation (C10:2->C10:3), Mitochondrial (No1) (FAOXC102C103mNo1)
   FAD [mitochondria] + 4,7-Decadienoyl Coenzyme A [mitochondria] + 1.4468e-05 prot_P11310 [extracellular] => FADH2 [mitochondria] + 2,4,7-Decatrienoyl Coenzyme A [mitochondria]
   Genes: ACADM

385. Fatty Acid Beta Oxidation (C10:3->C10:2), Mitochondrial (No1) (FAOXC103C102mNo1)
   H+ [mitochondria] + NADPH [mitochondria] + 2,4,7-Decatrienoyl Coenzyme A [mitochondria] + 2.924e-05 prot_Q16698 [extracellular] => NADP+ [mitochondria] + 3,7-Decadienoyl Coenzyme A [mitochondria]
   Genes: DECR1

386. Isomerization (C10:2), Mitochondrial (No1) (FAOXC102mNo1)
   3,7-Decadienoyl Coenzyme A [mitochondria] + 1.0175e-05 prot_P42126 [extracellular] => 2,7-Decadienoyl Coenzyme A [mitochondria]
   Genes: ECI1

387. Fatty Acid Beta Oxidation (C10:2->C8:1), Mitochondrial (No1) (FAOXC102C81mNo1)
   CoA [mitochondria] + H2O [mitochondria] + NAD+ [mitochondria] + 2,7-Decadienoyl Coenzyme A [mitochondria] + 1.5288e-07 prot_P30084 [extracellular] + 1.5288e-07 prot_Q16836 [extracellular] + 1.5288e-07 prot_P42765 [extracellular] => acetyl-CoA [mitochondria] + H+ [mitochondria] + NADH [mitochondria] + 5-Octenoyl Coenzyme A [mitochondria]
   Genes: ECHS1 and HADH and ACAA2

388. Fatty Acid Beta Oxidation (C8:1->C6:1), Mitochondrial (No1) (FAOXC81C61mNo1)
   CoA [mitochondria] + FAD [mitochondria] + H2O [mitochondria] + NAD+ [mitochondria] + 5-Octenoyl Coenzyme A [mitochondria] + 1.5288e-07 prot_P11310 [extracellular] + 1.5288e-07 prot_P30084 [extracellular] + 1.5288e-07 prot_Q16836 [extracellular] + 1.5288e-07 prot_P42765 [extracellular] => acetyl-CoA [mitochondria] + FADH2 [mitochondria] + H+ [mitochondria] + NADH [mitochondria] + 3-Hexenoyl Coenzyme A [mitochondria]
   Genes: ACADM and ECHS1 and HADH and ACAA2

389. Isomerization (C6:1), Mitochondrial (No1) (FAOXC61mNo1)
   3-Hexenoyl Coenzyme A [mitochondria] + 1.0175e-05 prot_P42126 [extracellular] => (2E)-hexenoyl-CoA [mitochondria]
   Genes: ECI1

390. Hydrolysis of 7, 10, 13-Hexadecatrienoylcoa to 7, 10, 13-Hexadecatrienoic Acid (arm) (arm_HEXDTRm)
   H2O + 7,10,13-Hexadecatrienoyl Coenzyme A => pmet_HEXDTRm  (mitochondria)
   Genes: ACOT7 or ACOT8 or ACOT13 or ACOT2

391. Hydrolysis of 7, 10, 13-Hexadecatrienoylcoa to 7, 10, 13-Hexadecatrienoic Acid (No1) (HEXDTRmNo1)
   8.4175e-07 prot_O00154 [extracellular] + pmet_HEXDTRm [mitochondria] => CoA [mitochondria] + H+ [mitochondria] + (Z,Z,Z)-7,10,13-Hexadecatrienoic Acid [mitochondria]
   Genes: ACOT7

392. Hydrolysis of 7, 10, 13-Hexadecatrienoylcoa to 7, 10, 13-Hexadecatrienoic Acid (No2) (HEXDTRmNo2)
   1.5964e-07 prot_O14734 [extracellular] + pmet_HEXDTRm [mitochondria] => CoA [mitochondria] + H+ [mitochondria] + (Z,Z,Z)-7,10,13-Hexadecatrienoic Acid [mitochondria]
   Genes: ACOT8

393. Hydrolysis of 7, 10, 13-Hexadecatrienoylcoa to 7, 10, 13-Hexadecatrienoic Acid (No3) (HEXDTRmNo3)
   1.5964e-07 prot_Q9NPJ3 [extracellular] + pmet_HEXDTRm [mitochondria] => CoA [mitochondria] + H+ [mitochondria] + (Z,Z,Z)-7,10,13-Hexadecatrienoic Acid [mitochondria]
   Genes: ACOT13

394. Hydrolysis of 7, 10, 13-Hexadecatrienoylcoa to 7, 10, 13-Hexadecatrienoic Acid (No4) (HEXDTRmNo4)
   8.4175e-07 prot_P49753 [extracellular] + pmet_HEXDTRm [mitochondria] => CoA [mitochondria] + H+ [mitochondria] + (Z,Z,Z)-7,10,13-Hexadecatrienoic Acid [mitochondria]
   Genes: ACOT2

395. Beta Oxidation Fatty Acid (arm) (arm_FAOXC1811603m)
   5 CoA + 4 FAD + 5 H2O + 5 NAD+ + oleoyl-CoA => pmet_FAOXC1811603m  (mitochondria)
   Genes: ACADM or ACADS

396. Beta Oxidation Fatty Acid (No1) (FAOXC1811603mNo1)
   1.4468e-05 prot_P11310 [extracellular] + pmet_FAOXC1811603m [mitochondria] => 5 acetyl-CoA [mitochondria] + 4 FADH2 [mitochondria] + 5 H+ [mitochondria] + 5 NADH [mitochondria] + octanoyl-CoA [mitochondria]
   Genes: ACADM

397. Beta Oxidation Fatty Acid (No2) (FAOXC1811603mNo2)
   6.825e-06 prot_P16219 [extracellular] + pmet_FAOXC1811603m [mitochondria] => 5 acetyl-CoA [mitochondria] + 4 FADH2 [mitochondria] + 5 H+ [mitochondria] + 5 NADH [mitochondria] + octanoyl-CoA [mitochondria]
   Genes: ACADS

398. Beta Oxidation Fatty Acid (arm) (arm_FAOXC1811602m)
   5 CoA + 4 FAD + 5 H2O + 5 NAD+ + 11-Octadecenoyl Coenzyme A => pmet_FAOXC1811602m  (mitochondria)
   Genes: ACADM or ACADS

399. Beta Oxidation Fatty Acid (No1) (FAOXC1811602mNo1)
   1.4468e-05 prot_P11310 [extracellular] + pmet_FAOXC1811602m [mitochondria] => 5 acetyl-CoA [mitochondria] + 4 FADH2 [mitochondria] + 5 H+ [mitochondria] + 5 NADH [mitochondria] + octanoyl-CoA [mitochondria]
   Genes: ACADM

400. Beta Oxidation Fatty Acid (No2) (FAOXC1811602mNo2)
   6.825e-06 prot_P16219 [extracellular] + pmet_FAOXC1811602m [mitochondria] => 5 acetyl-CoA [mitochondria] + 4 FADH2 [mitochondria] + 5 H+ [mitochondria] + 5 NADH [mitochondria] + octanoyl-CoA [mitochondria]
   Genes: ACADS

401. Fatty Acid Beta Oxidation (C18:1->C16:1), Mitochondrial (No1) (FAOXC181C161mNo1)
   CoA [mitochondria] + FAD [mitochondria] + H2O [mitochondria] + NAD+ [mitochondria] + 11-Octadecenoyl Coenzyme A [mitochondria] + 6.825e-06 prot_P49748 [extracellular] + 6.825e-06 prot_P40939 [extracellular] + 6.825e-06 prot_P55084 [extracellular] => acetyl-CoA [mitochondria] + FADH2 [mitochondria] + H+ [mitochondria] + NADH [mitochondria] + palmitoleoyl-CoA [mitochondria]
   Genes: ACADVL and HADHA and HADHB

402. Beta Oxidation Fatty Acid (arm) (arm_FAOXC16180m)
   4 CoA + 3 FAD + 4 H2O + 4 NAD+ + palmitoleoyl-CoA => pmet_FAOXC16180m  (mitochondria)
   Genes: ACADM or ACADS

403. Beta Oxidation Fatty Acid (No1) (FAOXC16180mNo1)
   1.4468e-05 prot_P11310 [extracellular] + pmet_FAOXC16180m [mitochondria] => 4 acetyl-CoA [mitochondria] + 3 FADH2 [mitochondria] + 4 H+ [mitochondria] + 4 NADH [mitochondria] + octanoyl-CoA [mitochondria]
   Genes: ACADM

404. Beta Oxidation Fatty Acid (No2) (FAOXC16180mNo2)
   6.825e-06 prot_P16219 [extracellular] + pmet_FAOXC16180m [mitochondria] => 4 acetyl-CoA [mitochondria] + 3 FADH2 [mitochondria] + 4 H+ [mitochondria] + 4 NADH [mitochondria] + octanoyl-CoA [mitochondria]
   Genes: ACADS

405. Fatty Acid Beta Oxidation (C16:1->C14:1), Mitochondrial (No1) (FAOXC161C141mNo1)
   CoA [mitochondria] + FAD [mitochondria] + H2O [mitochondria] + NAD+ [mitochondria] + palmitoleoyl-CoA [mitochondria] + 6.825e-06 prot_P49748 [extracellular] + 6.825e-06 prot_P40939 [extracellular] + 6.825e-06 prot_P55084 [extracellular] => acetyl-CoA [mitochondria] + FADH2 [mitochondria] + H+ [mitochondria] + NADH [mitochondria] + 7-Tetradecenoyl Coenzyme A [mitochondria]
   Genes: ACADVL and HADHA and HADHB

406. Fatty Acid Beta Oxidation (C14:1->C12:1), Mitochondrial (No1) (FAOXC141C121mNo1)
   CoA [mitochondria] + FAD [mitochondria] + H2O [mitochondria] + NAD+ [mitochondria] + 7-Tetradecenoyl Coenzyme A [mitochondria] + 6.825e-06 prot_P49748 [extracellular] + 6.825e-06 prot_P40939 [extracellular] + 6.825e-06 prot_P55084 [extracellular] => acetyl-CoA [mitochondria] + FADH2 [mitochondria] + H+ [mitochondria] + NADH [mitochondria] + 5-Dodecenoyl Coenzyme A [mitochondria]
   Genes: ACADVL and HADHA and HADHB

407. Fatty Acid Beta Oxidation (C12:1->C10:1), Mitochondrial (No1) (FAOXC121C101mNo1)
   CoA [mitochondria] + FAD [mitochondria] + H2O [mitochondria] + NAD+ [mitochondria] + 5-Dodecenoyl Coenzyme A [mitochondria] + 1.5288e-07 prot_P11310 [extracellular] + 1.5288e-07 prot_P30084 [extracellular] + 1.5288e-07 prot_Q16836 [extracellular] + 1.5288e-07 prot_P42765 [extracellular] => acetyl-CoA [mitochondria] + FADH2 [mitochondria] + H+ [mitochondria] + NADH [mitochondria] + trans-3-decenoyl-CoA [mitochondria]
   Genes: ACADM and ECHS1 and HADH and ACAA2

408. Fatty Acid Beta Oxidation (C14:1->C14:1Oh), Mitochondrial (No1) (FAOXC141C141OHmNo1)
   FAD [mitochondria] + H2O [mitochondria] + 7-Tetradecenoyl Coenzyme A [mitochondria] + 2.3837e-06 prot_P49748 [extracellular] + 2.3837e-06 prot_P40939 [extracellular] => FADH2 [mitochondria] + 3-Hydroxy Tetradecenoyl-7 Coenzyme A [mitochondria]
   Genes: ACADVL and HADHA

409. Production of 3-Hydroxyhexadecenoylcoa (No1) (FAOXC161C161OHmNo1)
   FAD [mitochondria] + H2O [mitochondria] + palmitoleoyl-CoA [mitochondria] + 2.3837e-06 prot_P49748 [extracellular] + 2.3837e-06 prot_P40939 [extracellular] => FADH2 [mitochondria] + 3-Hydroxyhexadecenoyl Coenzyme A [mitochondria]
   Genes: ACADVL and HADHA

410. Transport of 11-Octadecenoyl Carnitine into the Mitochondrial Matrix (No2) (OCD11COACPT1No2)
   0.0057438 prot_Q92523 [extracellular] + pmet_OCD11COACPT1 [cytosol] => CoA [cytosol] + 11-Octadecenoyl Carnitine [cytosol]
   Genes: CPT1B

411. (3-Hydroxyisovalerylcoa->3-Hydroxyisovalerylcarnitine) (reversible) (No2) (FAOXC5OHc_REVNo2)
   0.0057438 prot_Q92523 [extracellular] + pmet_FAOXC5OHc_REV [cytosol] => L-carnitine [cytosol] + 3-Hydroxyisovaleryl Coenzyme A [cytosol]
   Genes: CPT1B

412. (3-Hydroxyisovalerylcoa->3-Hydroxyisovalerylcarnitine) (No2) (FAOXC5OHcNo2)
   0.0057438 prot_Q92523 [extracellular] + pmet_FAOXC5OHc [cytosol] => CoA [cytosol] + 3-Hydroxy-Isovaleryl Carnitine [cytosol]
   Genes: CPT1B

413. Production of Glutaryl Carnitine (reversible) (No2) (FAOXC5C5DCc_REVNo2)
   0.0057438 prot_Q92523 [extracellular] + pmet_FAOXC5C5DCc_REV [cytosol] => H+ [cytosol] + L-carnitine [cytosol] + glutaryl-CoA [cytosol]
   Genes: CPT1B

414. Production of Glutaryl Carnitine (No2) (FAOXC5C5DCcNo2)
   0.0057438 prot_Q92523 [extracellular] + pmet_FAOXC5C5DCc [cytosol] => CoA [cytosol] + Glutaryl Carnitine [cytosol]
   Genes: CPT1B

415. Succ->C4Dcc (reversible) (No2) (FAOXC4C4DCc_REVNo2)
   0.0057438 prot_Q92523 [extracellular] + pmet_FAOXC4C4DCc_REV [cytosol] => L-carnitine [cytosol] + succinyl-CoA [cytosol]
   Genes: CPT1B

416. Succ->C4Dcc (No2) (FAOXC4C4DCcNo2)
   0.0057438 prot_Q92523 [extracellular] + pmet_FAOXC4C4DCc [cytosol] => CoA [cytosol] + Succinyl Carnitine [cytosol]
   Genes: CPT1B

417. RE3148C (arm) (arm_RE3148C)
   (7Z,10Z,13Z,16Z)-docosatetraenoyl-CoA + malonyl-CoA => pmet_RE3148C  (cytosol)
   Genes: ELOVL5 or ELOVL6

418. RE3148C (No1) (RE3148CNo1)
   0.00010288 prot_Q9NYP7 [extracellular] + pmet_RE3148C [cytosol] => 3-oxo-tetracosa-9,12,15,18,21-all-cis-pentaenoyl-CoA [cytosol] + CO2 [cytosol] + CoA [cytosol] + H+ [cytosol]
   Genes: ELOVL5

419. RE3148C (No2) (RE3148CNo2)
   0.00010288 prot_Q9H5J4 [extracellular] + pmet_RE3148C [cytosol] => 3-oxo-tetracosa-9,12,15,18,21-all-cis-pentaenoyl-CoA [cytosol] + CO2 [cytosol] + CoA [cytosol] + H+ [cytosol]
   Genes: ELOVL6

420. Malonylcoa->Malonylcarnitine (reversible) (No2) (FAOXC3DC_REVNo2)
   0.0057438 prot_Q92523 [extracellular] + pmet_FAOXC3DC_REV [cytosol] => L-carnitine [cytosol] + malonyl-CoA [cytosol]
   Genes: CPT1B

421. Malonylcoa->Malonylcarnitine (No2) (FAOXC3DCNo2)
   0.0057438 prot_Q92523 [extracellular] + pmet_FAOXC3DC [cytosol] => CoA [cytosol] + Malonyl Carnitine [cytosol]
   Genes: CPT1B

422. Formation of Dodecanedioyl Carnitine (reversible) (No2) (FAOXC12DCc_REVNo2)
   0.0057438 prot_Q92523 [extracellular] + pmet_FAOXC12DCc_REV [cytosol] => L-carnitine [cytosol] + Dodecanedioyl Coenzyme A [cytosol]
   Genes: CPT1B

423. Formation of Dodecanedioyl Carnitine (No2) (FAOXC12DCcNo2)
   0.0057438 prot_Q92523 [extracellular] + pmet_FAOXC12DCc [cytosol] => CoA [cytosol] + Dodecanedioyl Carnitine [cytosol]
   Genes: CPT1B

424. Production of Adipoylcarnitine (reversible) (No2) (C6DCc_REVNo2)
   0.0057438 prot_Q92523 [extracellular] + pmet_C6DCc_REV [cytosol] => L-carnitine [cytosol] + Adipoyl Coenzyme A [cytosol]
   Genes: CPT1B

425. Production of Adipoylcarnitine (No2) (C6DCcNo2)
   0.0057438 prot_Q92523 [extracellular] + pmet_C6DCc [cytosol] => CoA [cytosol] + Adipoyl Carnitine [cytosol]
   Genes: CPT1B

426. Production of Hexanoylcarnitine (reversible) (No2) (C60CPT1_REVNo2)
   0.0057438 prot_Q92523 [extracellular] + pmet_C60CPT1_REV [cytosol] => hexanoyl-CoA [cytosol] + L-carnitine [cytosol]
   Genes: CPT1B

427. Production of Hexanoylcarnitine (No2) (C60CPT1No2)
   0.0057438 prot_Q92523 [extracellular] + pmet_C60CPT1 [cytosol] => CoA [cytosol] + Hexanoyl Carnitine [cytosol]
   Genes: CPT1B

428. Transport of 2-Methylcrotonoyl Coenzyme A into Cytosol (reversible) (2MB2COAc_REV)
   tiglyl-CoA [cytosol] => tiglyl-CoA [mitochondria]
   Genes: DBI

429. Transport of 2-Methylcrotonoyl Coenzyme A into Cytosol (2MB2COAc)
   tiglyl-CoA [mitochondria] => tiglyl-CoA [cytosol]
   Genes: DBI

430. Production of Tiglylcarnitine (reversible) (No2) (C51CPT1_REVNo2)
   0.0057438 prot_Q92523 [extracellular] + pmet_C51CPT1_REV [cytosol] => L-carnitine [cytosol] + tiglyl-CoA [cytosol]
   Genes: CPT1B

431. Production of Tiglylcarnitine (No2) (C51CPT1No2)
   0.0057438 prot_Q92523 [extracellular] + pmet_C51CPT1 [cytosol] => CoA [cytosol] + Tiglyl Carnitine [cytosol]
   Genes: CPT1B

432. Production of 3-Hydroxybytyryl Carnitinec (reversible) (No2) (C4OHc_REVNo2)
   0.0057438 prot_Q92523 [extracellular] + pmet_C4OHc_REV [cytosol] => L-carnitine [cytosol] + (R)-3-hydroxybutanoyl-CoA [cytosol]
   Genes: CPT1B

433. Production of 3-Hydroxybytyryl Carnitinec (No2) (C4OHcNo2)
   0.0057438 prot_Q92523 [extracellular] + pmet_C4OHc [cytosol] => CoA [cytosol] + 3-Hydroxy Butyryl Carnitine [cytosol]
   Genes: CPT1B

434. Production of 3-Hydroxyoctadecanoylcarnitine (reversible) (No2) (C18OHc_REVNo2)
   0.0057438 prot_Q92523 [extracellular] + pmet_C18OHc_REV [cytosol] => L-carnitine [cytosol] + (S)-3-Hydroxyoctadecanoyl Coenzyme A [cytosol]
   Genes: CPT1B

435. Production of 3-Hydroxyoctadecanoylcarnitine (No2) (C18OHcNo2)
   0.0057438 prot_Q92523 [extracellular] + pmet_C18OHc [cytosol] => CoA [cytosol] + 3-Hydroxyoctadecanoyl Carnitine [cytosol]
   Genes: CPT1B

436. Production of 3-Hydroxyoctadecadienoylcarnitine (reversible) (No2) (C182OHc_REVNo2)
   0.0057438 prot_Q92523 [extracellular] + pmet_C182OHc_REV [cytosol] => L-carnitine [cytosol] + 3-Hydroxyoctadecadienoyl Coenzyme A [cytosol]
   Genes: CPT1B

437. Production of 3-Hydroxyoctadecadienoylcarnitine (No2) (C182OHcNo2)
   0.0057438 prot_Q92523 [extracellular] + pmet_C182OHc [cytosol] => CoA [cytosol] + 3-Hydroxyoctadecadienoylcarnitine [cytosol]
   Genes: CPT1B

438. Production of 3-Hydroxyhexadecanoylcarnitinec (reversible) (No2) (C16OHc_REVNo2)
   0.0057438 prot_Q92523 [extracellular] + pmet_C16OHc_REV [cytosol] => L-carnitine [cytosol] + 3-Hydroxyhexadecanoyl Coenzyme A [cytosol]
   Genes: CPT1B

439. Production of 3-Hydroxyhexadecanoylcarnitinec (No2) (C16OHcNo2)
   0.0057438 prot_Q92523 [extracellular] + pmet_C16OHc [cytosol] => CoA [cytosol] + 3-Hydroxyhexadecanoylcarnitine [cytosol]
   Genes: CPT1B

440. Production of Suberylcarnitine (reversible) (No2) (C8DCc_REVNo2)
   0.0057438 prot_Q92523 [extracellular] + pmet_C8DCc_REV [cytosol] => L-carnitine [cytosol] + Suberyl Coenzyme A [cytosol]
   Genes: CPT1B

441. Thioesterification of Sebacoylcoa for Release into Cytosol (No1) (SEBCOAPETNo1)
   H2O [peroxisome] + Sebacoyl Coenzyme A [peroxisome] + 1.5964e-07 prot_O14734 [extracellular] => CoA [peroxisome] + H+ [peroxisome] + Sebacicacid [peroxisome]
   Genes: ACOT8

442. Formation of 3-Hydroxy-Sebacoyl Coa (arm) (arm_3OHSEBCOAx)
   H2O + O2 + Sebacoyl Coenzyme A => pmet_3OHSEBCOAx  (peroxisome)
   Genes: (EHHADH and ACOX1) or (ECH1 and ACOX1)

443. Formation of 3-Hydroxy-Sebacoyl Coa (No1) (3OHSEBCOAxNo1)
   1.5288e-07 prot_Q08426 [extracellular] + 1.5288e-07 prot_Q15067 [extracellular] + pmet_3OHSEBCOAx [peroxisome] => H2O2 [peroxisome] + 3-Hydroxy-Sebacoyl Coenzyme A [peroxisome]
   Genes: EHHADH and ACOX1